One subsystem of AGORA2 Staphylococcus aureus subsp aureus H19, a genome-scale metabolic model of Staphylococcus aureus subsp aureus H19, version 2.01: 3 reactions and 3 genes.

1. L-arabinitol:NADP oxidoreductase, EC 1.1.1.21
   L-arabinitol + NADP+ <=> L-arabinose + H+ + NADPH  (cytosol)
   Genes: SAUG_RS11950 or SAUG_RS17175
   MetaNetX MNXR757

2. L-ribulose-5-phosphate 3-epimerase, EC 5.1.3.22, 5.-.-.-
   L-Ribulose 5-phosphate <=> L-Xylulose 5-phosphate  (cytosol)
   Genes: 585155.3.1402_38.peg
   MetaNetX MNXR5347

3. UDPglucoseNAD+ oxidoreductase, EC 1.1.1.22
   H2O + 2 NAD+ + UDPglucose <=> 3 H+ + 2 NADH + UDP-D-glucuronate  (cytosol)
   MetaNetX MNXR70030

Subsystem: Pentose and glucuronate interconversions